1307442.5 (emmamglass/PATHGENN): Propanoate metabolism
Organism: Fusobacterium hwasookii ChDC F174
9 reactions and 18 genes.
The model file names no subsystems; reactions are grouped by the subsystem or pathway that their identifiers have in BiGG, VMH, KEGG or MetaCyc, so a group may be only a fragment of its pathway.
The model names genes by KEGG entries, such as fhw:RN87_00350. These are probably homologs, not this organism's own genes.

- Acetate + Acetoacetyl-CoA <-> Acetyl-CoA + Acetoacetate in the cytosol. Acetoacetyl-CoA:acetate CoA-transferase (EC 2.8.3.-, 2.8.3.8), encoded by fhw:RN87_00350 or fhw:RN87_00345.
- Lactoyl-CoA <-> H2O + Acrylyl-CoA in the cytosol. Lactoyl-CoA hydro-lyase (EC 4.2.1.54), encoded by dmi:Desmer_1800 or cbn:CbC4_1682.
- 1,2-Propanediol + NAD <-> L-Lactaldehyde + NADH + H+ in the cytosol. Propane-1,2-diol:NAD+ oxidoreductase (EC 1.1.1.77), encoded by fpd:CTM68_03905.
- (2S)-propane-1,2-diol -> H2O + Propanal in the cytosol. Propane-1,2-Diol Hydro-Lyase (EC 4.2.1.28), encoded by cck:Ccar_06055 or fhw:RN87_00195 or fhw:RN87_00200 or fhw:RN87_00190.
- NADH + H+ + Propanal <-> Optal + NAD in the cytosol. Propane-1,3-diol:NAD+ 1-oxidoreductase (EC 1.1.1.1, 1.1.1.202), encoded by fpei:C4N17_07375 or fne:FSDG_02021 or yel:LC20_02023.
- Propionate + ATP <-> ADP + Propionyl phosphate in the cytosol. ATP:propanoate phosphotransferase (EC 2.7.2.1, 2.7.2.15), encoded by fhw:RN87_08930.
- Phosphate + Propionyl-CoA <-> Propionyl phosphate + CoA in the cytosol. PTAALT-RXN (EC 2.3.1.-, 2.3.1.222, 2.3.1.8), encoded by fhw:RN87_00225 or rtg:NCTC13098_06494 or fhw:RN87_08940.
- 2-Hydroxybutyrate + NAD <-> NADH + H+ + 2-Oxobutyrate in the cytosol. 2-Hydroxybutyrate:NAD+ oxidoreductase (EC 1.1.1.27), encoded by fhw:RN87_08600.
- CoA + 2-Oxobutyrate <-> Formate + Propionyl-CoA in the cytosol. 2-Oxobutanoate formate lyase (EC 2.3.1.-, 2.3.1.54), encoded by fhw:RN87_10850.

Genes: fhw:RN87_00350, fhw:RN87_00345, dmi:Desmer_1800, cbn:CbC4_1682, fpd:CTM68_03905, cck:Ccar_06055, fhw:RN87_00195, fhw:RN87_00200, fhw:RN87_00190, fpei:C4N17_07375, fne:FSDG_02021, yel:LC20_02023, fhw:RN87_00225, rtg:NCTC13098_06494, fhw:RN87_08940, fhw:RN87_08930, fhw:RN87_10850, fhw:RN87_08600